One subsystem of miBC2022_Anaerocaecibacter_muris_CLA_AA_M11-draft (thh32/MiMiC2), a genome-scale metabolic model of an organism or community that the file does not name: 5 reactions and 3 genes.

1. 5,10-methylenetetrahydrofolate:NADP+ oxidoreductase, EC 1.5.1.5
   NADP + 5-10-Methylenetetrahydrofolate <-> NADPH + 5-10-Methenyltetrahydrofolate  (cytosol)
   Genes: NODE_5_length_175385_cov_428.275281_50000_50830

2. 5,10-Methenyltetrahydrofolate 5-hydrolase(decyclizing), EC 3.5.4.9
   H2O + 5-10-Methenyltetrahydrofolate <-> H+ + 10-Formyltetrahydrofolate  (cytosol)
   Genes: NODE_5_length_175385_cov_428.275281_50000_50830

3. Formate:tetrahydrofolate ligase (ADP-forming), EC 6.3.4.3
   ATP + Formate + Tetrahydrofolate -> ADP + Phosphate + 10-Formyltetrahydrofolate  (cytosol)
   Genes: NODE_1_length_400106_cov_444.264081_121147_122736

4. 5,10-Methylenetetrahydrofolate:glycine hydroxymethyltransferase, EC 2.1.2.1
   H2O + Glycine + 5-10-Methylenetetrahydrofolate <-> L-Serine + Tetrahydrofolate  (cytosol)
   Genes: NODE_5_length_175385_cov_428.275281_16885_18108

5. 5,10-methylenetetrahydromethanopterin:glycine hydroxymethyltransferase, EC 2.1.2.1
   L-Serine + H4MPT -> H2O + Glycine + 5,10-Methylenetetrahydromethanopterin  (cytosol)
   Genes: NODE_5_length_175385_cov_428.275281_16885_18108

Genes: NODE_1_length_400106_cov_444.264081_121147_122736, NODE_5_length_175385_cov_428.275281_16885_18108, NODE_5_length_175385_cov_428.275281_50000_50830

Subsystem: folate transformations II